AGORA2 Staphylococcus aureus M0792: Fructose and mannose metabolism
Organism: Staphylococcus aureus M0792
6 reactions and 6 genes.

- D-Fructose 1-phosphate ⇌ Dihydroxyacetone phosphate + D-Glyceraldehyde in the cytosol. D-Fructose 1-Phosphate D-Glyceraldehyde-3-Phosphate-Lyase (EC 4.1.2.13), encoded by B462_RS14760.
- ATP + D-Mannose → ADP + proton + D-Mannose 6-phosphate in the cytosol. Hexokinase (D-Mannose:ATP) (EC 2.7.1.1, 2.7.1.7), no gene assigned.
- D-Mannose 6-phosphate ⇌ D-Fructose 6-phosphate in the cytosol. Mannose-6-Phosphate Isomerase (EC 5.3.1.8), encoded by B462_RS17300 or B462_RS14850.
- D-Mannitol 1-phosphate + Nicotinamide adenine dinucleotide ⇌ D-Fructose 6-phosphate + proton + Nicotinamide adenine dinucleotide - reduced in the cytosol. mannitol-1-phosphate 5-dehydrogenase (EC 1.1.1.17), encoded by B462_RS14905.
- D-Mannose 1-phosphate ⇌ D-Mannose 6-phosphate in the cytosol. Phosphomannomutase (EC 5.4.2.8), encoded by B462_RS16545.
- ATP + D-Fructose → ADP + D-Fructose 6-phosphate + proton in the cytosol. Hexokinase (D-Fructose:ATP) (EC 2.7.1.1, 2.7.1.4), encoded by B462_RS14325.

Genes: B462_RS14760, B462_RS14325, B462_RS14905, B462_RS17300, B462_RS14850, B462_RS16545